One subsystem of Path2Models BMID000000141275, a genome-scale metabolic model of Mycoplasma penetrans (strain HF-2): 2 reactions and 2 genes.
The model assigns no subsystems; reactions are grouped by the KEGG pathway of their KEGG reaction, so a group may be only a fragment of its pathway. Arrows are two-way because the pipeline did not curate directions.

1. Aldehyde:NAD+ oxidoreductase, EC 1.2.1.3
   H2O + perillyl aldehyde + NAD(+) ⇌ 2 H(+) + NADH(2-) + perillate  (intracellular)
   Genes: MYPE3920

2. 2,6-Dimethyl-5-methylene-3-oxo-heptanoyl-CoA C-acetyltransferase, EC 2.3.1.-
   CoA + 2,6-Dimethyl-5-methylene-3-oxo-heptanoyl-CoA ⇌ propionyl-CoA(4-) + 3-Isopropylbut-3-enoyl-CoA  (intracellular)
   Genes: MYPE1700

Genes: MYPE3920, MYPE1700

Subsystem: Limonene and pinene degradation